Glycerolipid and Glycerophospholipid Metabolism in Bacteria in an organism or community that the file does not name
Subsystem of TBepimetabat2973Balanced (celawson87/reverseEcology), a genome-scale metabolic model of an organism or community that the file does not name. It holds 42 reactions and 3 genes.

reaction | equation | compartment | EC | gene rule | PMID
isohexadecanoyl-phosphatidate cytidylyltransferase | 1,2-diisohexadecanoyl-sn-glycerol 3-phosphate + CTP <=> CDP-1,2-diisohexadecanoylglycerol + PPi | cytoplasm | 2.7.7.41 | kb|g.236053.CDS.828 | -
isohexadecanoyl-CDPdiacylglycerol:sn-glycerol-3-phosphate 3-phosphatidyltransferase | CDP-1,2-diisohexadecanoylglycerol + Glycerol-3-phosphate <=> CMP + Diisohexadecanoylphosphatidylglycerophosphate | cytoplasm | 2.7.8.5 | kb|g.236053.CDS.864 | -
CDP-diacylglycerol synthetase (n-C18:0) | CTP + 1,2-dioctadecanoyl-sn-glycerol 3-phosphate <=> PPi + CDP-1,2-dioctadecanoylglycerol | cytoplasm | 2.7.7.41 | kb|g.236053.CDS.828 | -
Phosphatidylglycerol synthase (n-C18:0) | Glycerol-3-phosphate + CDP-1,2-dioctadecanoylglycerol <=> CMP + Phosphatidylglycerophosphate dioctadecanoyl | cytoplasm | 2.7.8.5 | kb|g.236053.CDS.864 | -
anteisoheptadecanoyl-glycerol-3-phosphate O-acyltransferase | Glycerol-3-phosphate + fa12coa => CoA + 1-anteisoheptadecanoyl-sn-glycerol 3-phosphate | cytoplasm | 2.3.1.15 | unknown gene and kb|g.236053.CDS.813 | -
myristoyl-glycerol-3-phosphate O-acyltransferase | Glycerol-3-phosphate + Myristoyl-CoA => CoA + 1-tetradecanoyl-sn-glycerol 3-phosphate | cytoplasm | 2.3.1.15 | unknown gene and kb|g.236053.CDS.813 | -
glycerol-3-phosphate acyltransferase (C16:0) | Glycerol-3-phosphate + Palmitoyl-ACP => ACP + 1-hexadecanoyl-sn-glycerol 3-phosphate | cytoplasm | 2.3.1.15 | unknown gene and kb|g.236053.CDS.813 | -
anteisoheptadecanoyl-phosphatidate cytidylyltransferase | CTP + 1,2-dianteisoheptadecanoyl-sn-glycerol 3-phosphate <=> PPi + CDP-1,2-dianteisoheptadecanoylglycerol | cytoplasm | 2.7.7.41 | kb|g.236053.CDS.828 | -
anteisoheptadecanoyl-CDPdiacylglycerol:sn-glycerol-3-phosphate 3-phosphatidyltransferase | Glycerol-3-phosphate + CDP-1,2-dianteisoheptadecanoylglycerol <=> CMP + Dianteisoheptadecanoylphosphatidylglycerophosphate | cytoplasm | 2.7.8.5 | kb|g.236053.CDS.864 | -
anteisopentadecanoyl-glycerol-3-phosphate O-acyltransferase | Glycerol-3-phosphate + fa4coa => CoA + 1-anteisopentadecanoyl-sn-glycerol 3-phosphate | cytoplasm | 2.3.1.15 | unknown gene and kb|g.236053.CDS.813 | -
glycerol-3-phosphate acyltransferase (C18:0) | Glycerol-3-phosphate + Octadecanoyl-ACP => ACP + 1-octadecanoyl-sn-glycerol 3-phosphate | cytoplasm | 2.3.1.15 | unknown gene and kb|g.236053.CDS.813 | -
CDP-diacylglycerol synthetase (n-C14:1) | CTP + 1,2-ditetradec-7-enoyl-sn-glycerol 3-phosphate <=> PPi + CDP-1,2-ditetradec-7-enoylglycerol | cytoplasm | 2.7.7.41 | kb|g.236053.CDS.828 | -
Phosphatidylglycerol synthase (n-C14:1) | Glycerol-3-phosphate + CDP-1,2-ditetradec-7-enoylglycerol <=> CMP + Phosphatidylglycerophosphate ditetradec-7-enoyl | cytoplasm | 2.7.8.5 | kb|g.236053.CDS.864 | -
CDP-diacylglycerol synthetase (n-C16:0) | CTP + 1,2-dihexadecanoyl-sn-glycerol 3-phosphate <=> PPi + CDP-1,2-dihexadecanoylglycerol | cytoplasm | 2.7.7.41 | kb|g.236053.CDS.828 | -
Phosphatidylglycerol synthase (n-C16:0) | Glycerol-3-phosphate + CDP-1,2-dihexadecanoylglycerol <=> CMP + Phosphatidylglycerophosphate dihexadecanoyl | cytoplasm | 2.7.8.5 | kb|g.236053.CDS.864 | -
CDP-diacylglycerol synthetase (n-C18:1) | CTP + 1,2-dioctadec-11-enoyl-sn-glycerol 3-phosphate <=> PPi + CDP-1,2-dioctadec-11-enoylglycerol | cytoplasm | 2.7.7.41 | kb|g.236053.CDS.828 | -
Phosphatidylglycerol synthase (n-C18:1) | Glycerol-3-phosphate + CDP-1,2-dioctadec-11-enoylglycerol <=> CMP + Phosphatidylglycerophosphate dioctadec-11-enoyl | cytoplasm | 2.7.8.5 | kb|g.236053.CDS.864 | -
isoheptadecanoyl-glycerol-3-phosphate O-acyltransferase | Glycerol-3-phosphate + fa11coa => CoA + 1-isoheptadecanoyl-sn-glycerol 3-phosphate | cytoplasm | 2.3.1.15 | unknown gene and kb|g.236053.CDS.813 | -
glycerol-3-phosphate acyltransferase (C18:1) | Glycerol-3-phosphate + Octadecenoyl-ACP => ACP + 1-octadec-11-enoyl-sn-glycerol 3-phosphate | cytoplasm | 2.3.1.15 | unknown gene and kb|g.236053.CDS.813 | -
isotetradecanoyl-phosphatidate cytidylyltransferase | CTP + 1,2-diisotetradecanoyl-sn-glycerol 3-phosphate <=> PPi + CDP-1,2-diisotetradecanoylglycerol | cytoplasm | 2.7.7.41 | kb|g.236053.CDS.828 | -
isotetradecanoyl-CDPdiacylglycerol:sn-glycerol-3-phosphate 3-phosphatidyltransferase | Glycerol-3-phosphate + CDP-1,2-diisotetradecanoylglycerol <=> CMP + Diisotetradecanoylphosphatidylglycerophosphate | cytoplasm | 2.7.8.5 | kb|g.236053.CDS.864 | -
stearoyl-glycerol-3-phosphate O-acyltransferase | Glycerol-3-phosphate + strcoa => CoA + 1-octadecanoyl-sn-glycerol 3-phosphate | cytoplasm | 2.3.1.15 | unknown gene and kb|g.236053.CDS.813 | -
glycerol-3-phosphate acyltransferase (C14:0) | Glycerol-3-phosphate + Myristoyl-ACP => ACP + 1-tetradecanoyl-sn-glycerol 3-phosphate | cytoplasm | 2.3.1.15 | unknown gene and kb|g.236053.CDS.813 | -
CDP-diacylglycerol synthetase (n-C14:0) | CTP + 1,2-ditetradecanoyl-sn-glycerol 3-phosphate <=> PPi + CDP-1,2-ditetradecanoylglycerol | cytoplasm | 2.7.7.41 | kb|g.236053.CDS.828 | -
Phosphatidylglycerol synthase (n-C14:0) | Glycerol-3-phosphate + CDP-1,2-ditetradecanoylglycerol <=> CMP + Phosphatidylglycerophosphate ditetradecanoyl | cytoplasm | 2.7.8.5 | kb|g.236053.CDS.864 | -
isopentadecanoyl-glycerol-3-phosphate O-acyltransferase | Glycerol-3-phosphate + fa3coa => CoA + 1-isopentadecanoyl-sn-glycerol 3-phosphate | cytoplasm | 2.3.1.15 | unknown gene and kb|g.236053.CDS.813 | -
isopentadecanoyl-phosphatidate cytidylyltransferase | CTP + 1,2-diisopentadecanoyl-sn-glycerol 3-phosphate <=> PPi + CDP-1,2-diisopentadecanoylglycerol | cytoplasm | 2.7.7.41 | kb|g.236053.CDS.828 | -
isopentadecanoyl-CDPdiacylglycerol:sn-glycerol-3-phosphate 3-phosphatidyltransferase | Glycerol-3-phosphate + CDP-1,2-diisopentadecanoylglycerol <=> CMP + Diisopentadecanoylphosphatidylglycerophosphate | cytoplasm | 2.7.8.5 | kb|g.236053.CDS.864 | -
isohexadecanoyl-glycerol-3-phosphate O-acyltransferase | Glycerol-3-phosphate + fa6coa => CoA + 1-isohexadecanoyl-sn-glycerol 3-phosphate | cytoplasm | 2.3.1.15 | unknown gene and kb|g.236053.CDS.813 | -
glycerol-3-phosphate acyltransferase (C14:1) | Glycerol-3-phosphate + Tetradecenoyl-ACP => ACP + 1-tetradec-7-enoyl-sn-glycerol 3-phosphate | cytoplasm | 2.3.1.15 | unknown gene and kb|g.236053.CDS.813 | -
glycerol-3-phosphate acyltransferase (C12:0) | Glycerol-3-phosphate + Dodecanoyl-ACP => ACP + 1-dodecanoyl-sn-glycerol 3-phosphate | cytoplasm | 2.3.1.15 | unknown gene and kb|g.236053.CDS.813 | -
palmitoyl-glycerol-3-phosphate O-acyltransferase | Glycerol-3-phosphate + Palmitoyl-CoA => CoA + 1-hexadecanoyl-sn-glycerol 3-phosphate | cytoplasm | 2.3.1.15 | unknown gene and kb|g.236053.CDS.813 | -
isotetradecanoyl-glycerol-3-phosphate O-acyltransferase | Glycerol-3-phosphate + fa1coa => CoA + 1-isotetradecanoyl-sn-glycerol 3-phosphate | cytoplasm | 2.3.1.15 | unknown gene and kb|g.236053.CDS.813 | -
CDP-diacylglycerol synthetase (n-C12:0) | CTP + 1,2-didodecanoyl-sn-glycerol 3-phosphate <=> PPi + CDP-1,2-didodecanoylglycerol | cytoplasm | 2.7.7.41 | kb|g.236053.CDS.828 | -
Phosphatidylglycerol synthase (n-C12:0) | Glycerol-3-phosphate + CDP-1,2-didodecanoylglycerol <=> CMP + Phosphatidylglycerophosphate didodecanoyl | cytoplasm | 2.7.8.5 | kb|g.236053.CDS.864 | -
glycerol-3-phosphate acyltransferase (C16:1) | Glycerol-3-phosphate + Hexadecenoyl-ACP => ACP + 1-hexadec-9-enoyl-sn-glycerol 3-phosphate | cytoplasm | 2.3.1.15 | unknown gene and kb|g.236053.CDS.813 | -
anteisopentadecanoyl-phosphatidate cytidylyltransferase | CTP + 1,2-dianteisopentadecanoyl-sn-glycerol 3-phosphate <=> PPi + CDP-1,2-dianteisopentadecanoylglycerol | cytoplasm | 2.7.7.41 | kb|g.236053.CDS.828 | -
anteisopentadecanoyl-CDPdiacylglycerol:sn-glycerol-3-phosphate 3-phosphatidyltransferase | Glycerol-3-phosphate + CDP-1,2-dianteisopentadecanoylglycerol <=> CMP + Dianteisopentadecanoylphosphatidylglycerophosphate | cytoplasm | 2.7.8.5 | kb|g.236053.CDS.864 | -
CDP-diacylglycerol synthetase (n-C16:1) | CTP + 1,2-dihexadec-9-enoyl-sn-glycerol 3-phosphate <=> PPi + CDP-1,2-dihexadec-9-enoylglycerol | cytoplasm | 2.7.7.41 | kb|g.236053.CDS.828 | -
Phosphatidylglycerol synthase (n-C16:1) | Glycerol-3-phosphate + CDP-1,2-dihexadec-9-enoylglycerol <=> CMP + Phosphatidylglycerophosphate dihexadec-9-enoyl | cytoplasm | 2.7.8.5 | kb|g.236053.CDS.864 | -
isoheptadecanoyl-phosphatidate cytidylyltransferase | CTP + 1,2-diisoheptadecanoyl-sn-glycerol 3-phosphate <=> PPi + CDP-1,2-diisoheptadecanoylglycerol | cytoplasm | 2.7.7.41 | kb|g.236053.CDS.828 | -
isoheptadecanoyl-CDPdiacylglycerol:sn-glycerol-3-phosphate 3-phosphatidyltransferase | CDP-1,2-diisoheptadecanoylglycerol + Glycerol-3-phosphate <=> CMP + Diisoheptadecanoylphosphatidylglycerophosphate | cytoplasm | 2.7.8.5 | kb|g.236053.CDS.864 | -